iJO1366 (zakandrewking/escher): Murein Recycling
Organism: an organism or community that the file does not name
38 reactions.
The model file names no subsystems; reactions are grouped by the subsystem or pathway that their identifiers have in BiGG, VMH, KEGG or MetaCyc, so a group may be only a fragment of its pathway.

reaction | equation | compartment | EC | gene rule | PMID
D-alanine-D-alanine dipeptidase | H2O + D-Alanyl-D-alanine => 2 D-Alanine | cytosol | 3.4.13.22 | - | -
Murein D,D-endopeptidase (murein3px4p) (periplasm) | H2O + Two disacharide linked murein units, tripeptide crosslinked tetrapeptide (A2pm->D-ala) (middle of chain) => Two linked disacharide tetrapeptide and tripeptide murein units (uncrosslinked, middle of chain) | periplasm | - | - | -
Murein lytic transglycosylase (murein4p3p) (periplasm) | Two linked disacharide tetrapeptide and tripeptide murein units (uncrosslinked, middle of chain) => N-Acetyl-D-glucosamine(anhydrous)N-Acetylmuramyl-tripeptide + N-Acetyl-D-glucosamine(anhydrous)N-Acetylmuramyl-tetrapeptide | periplasm | - | - | -
N-Acetyl-D-glucosamine(anhydrous)N-Acetylmuramyl-tripeptide amidase (periplasm) | H2O + N-Acetyl-D-glucosamine(anhydrous)N-Acetylmuramyl-tripeptide => N-Acetyl-D-glucosamine(anhydrous)N-Acetylmuramic acid + L-alanine-D-glutamate-meso-2,6-diaminoheptanedioate | periplasm | - | - | -
Tripeptide (LalaDgluMdap) transport via ABC system (periplasm) | H2O [cytosol] + L-alanine-D-glutamate-meso-2,6-diaminoheptanedioate [periplasm] + ATP [cytosol] => H+ [cytosol] + ADP [cytosol] + L-alanine-D-glutamate-meso-2,6-diaminoheptanedioate [cytosol] + Phosphate [cytosol] | several | - | - | -
L-alanyl-gamma-D-glutamyl-meso-diaminopimelate hydrolase | L-alanine-D-glutamate-meso-2,6-diaminoheptanedioate + H2O => L-alanine-D-glutamate + Meso-2,6-Diaminoheptanedioate | cytosol | - | - | -
L-alanyl-gamma-glutamate epimerase | L-alanine-D-glutamate <=> L-alanine-L-glutamate | cytosol | 5.1.1.20 | - | -
L-alanyl-gamma-L-glutamate peptidase | H2O + L-alanine-L-glutamate => L-Alanine + L-Glutamate | cytosol | 3.4.13.18 | - | -
UDP-N-acetylmuramate:L-alanyl-gamma-D-glutamyl-meso-diaminopimelate ligase | ATP + UDP-N-acetylmuramate + L-alanine-D-glutamate-meso-2,6-diaminoheptanedioate => ADP + H+ + Phosphate + UDP-N-acetylmuramoyl-L-alanyl-D-gamma-glutamyl-meso-2,6-diaminopimelate | cytosol | - | - | -
GlcNAc-anhMurNAc transport in via proton symport (periplasm) | N-Acetyl-D-glucosamine(anhydrous)N-Acetylmuramic acid [periplasm] + H+ [periplasm] => H+ [cytosol] + N-Acetyl-D-glucosamine(anhydrous)N-Acetylmuramic acid [cytosol] | several | - | - | -
N-Acetyl-D-glucosamine(anhydrous)N-Acetylmuramyl beta -1,4-N-acetylglucosaminidase | H2O + N-Acetyl-D-glucosamine(anhydrous)N-Acetylmuramic acid => N-Acetyl-D-glucosamine + 1,6-anhydrous-N-Acetylmuramate | cytosol | - | - | -
N-acetylglucosamine kinase | N-Acetyl-D-glucosamine + ATP => N-Acetyl-D-glucosamine 6-phosphate + H+ + ADP | cytosol | 2.7.1.59 | - | -
1,6-anhydrous-N-Acetylmuramate kinase | H2O + ATP + 1,6-anhydrous-N-Acetylmuramate => H+ + ADP + N-acetylmuramate 6-phosphate | cytosol | - | - | -
GlcNAc-anhMurNAc tripeptide transport in via proton symport (periplasm) | H+ [periplasm] + N-Acetyl-D-glucosamine(anhydrous)N-Acetylmuramyl-tripeptide [periplasm] => H+ [cytosol] + N-Acetyl-D-glucosamine(anhydrous)N-Acetylmuramyl-tripeptide [cytosol] | several | - | - | -
N-Acetyl-D-glucosamine(anhydrous)N-Acetylmuramyl-tripeptide amidase | H2O + N-Acetyl-D-glucosamine(anhydrous)N-Acetylmuramyl-tripeptide => L-alanine-D-glutamate-meso-2,6-diaminoheptanedioate + N-Acetyl-D-glucosamine(anhydrous)N-Acetylmuramic acid | cytosol | - | - | -
N-Acetyl-D-glucosamine(anhydrous)N-Acetylmuramyl-tripeptide beta -1,4-N-acetylglucosaminidase | H2O + N-Acetyl-D-glucosamine(anhydrous)N-Acetylmuramyl-tripeptide => N-Acetyl-D-glucosamine + 1,6-anhydrous-N-Acetylmuramyl-tripeptide | cytosol | - | - | -
Anhydrous-N-Acetylmuramyl-tripeptide amidase | H2O + 1,6-anhydrous-N-Acetylmuramyl-tripeptide => 1,6-anhydrous-N-Acetylmuramate + L-alanine-D-glutamate-meso-2,6-diaminoheptanedioate | cytosol | - | - | -
N-Acetyl-D-glucosamine(anhydrous)N-Acetylmuramyl-tetrapeptide amidase (periplasm) | H2O + N-Acetyl-D-glucosamine(anhydrous)N-Acetylmuramyl-tetrapeptide => L-alanine-D-glutamate-meso-2,6-diaminoheptanedioate-D-alanine + N-Acetyl-D-glucosamine(anhydrous)N-Acetylmuramic acid | periplasm | - | - | -
Tetrapeptide L,D-carboxypeptidase (periplasm) | L-alanine-D-glutamate-meso-2,6-diaminoheptanedioate-D-alanine + H2O => L-alanine-D-glutamate-meso-2,6-diaminoheptanedioate + D-Alanine | periplasm | - | - | -
Tetrapeptide (LalaDgluMdapDala) transport via ABC system (periplasm) | H2O [cytosol] + ATP [cytosol] + L-alanine-D-glutamate-meso-2,6-diaminoheptanedioate-D-alanine [periplasm] => L-alanine-D-glutamate-meso-2,6-diaminoheptanedioate-D-alanine [cytosol] + H+ [cytosol] + ADP [cytosol] + Phosphate [cytosol] | several | - | - | -
Tetrapeptide L,D-carboxypeptidase | L-alanine-D-glutamate-meso-2,6-diaminoheptanedioate-D-alanine + H2O => D-Alanine + L-alanine-D-glutamate-meso-2,6-diaminoheptanedioate | cytosol | - | - | -
UDP-N-acetylmuramate:L-alanyl-gamma-D-glutamyl-meso-diaminopimelate-D-alanine ligase | L-alanine-D-glutamate-meso-2,6-diaminoheptanedioate-D-alanine + ATP + UDP-N-acetylmuramate => UDP-N-acetylmuramoyl-L-alanyl-D-gamma-glutamyl-meso-2,6-diaminopimelate-D-alanine + H+ + ADP + Phosphate | cytosol | - | - | -
UDP-N-acetylmuramoyl-L-alanyl-D-gamma-glutamyl-meso-2,6-diaminopimelate-D-alanine L,D-carboxypeptidase | UDP-N-acetylmuramoyl-L-alanyl-D-gamma-glutamyl-meso-2,6-diaminopimelate-D-alanine + H2O => D-Alanine + UDP-N-acetylmuramoyl-L-alanyl-D-gamma-glutamyl-meso-2,6-diaminopimelate | cytosol | - | - | -
N-Acetyl-D-glucosamine(anhydrous)N-Acetylmuramyl-tetrapeptide L,D-carboxypeptidase (periplasmic) | H2O + N-Acetyl-D-glucosamine(anhydrous)N-Acetylmuramyl-tetrapeptide => D-Alanine + N-Acetyl-D-glucosamine(anhydrous)N-Acetylmuramyl-tripeptide | periplasm | - | - | -
GlcNAc-anhMurNAc tetrapeptide transport in via proton symport (periplasm) | H+ [periplasm] + N-Acetyl-D-glucosamine(anhydrous)N-Acetylmuramyl-tetrapeptide [periplasm] => N-Acetyl-D-glucosamine(anhydrous)N-Acetylmuramyl-tetrapeptide [cytosol] + H+ [cytosol] | several | - | - | -
N-Acetyl-D-glucosamine(anhydrous)N-Acetylmuramyl-tetrapeptide amidase | H2O + N-Acetyl-D-glucosamine(anhydrous)N-Acetylmuramyl-tetrapeptide => L-alanine-D-glutamate-meso-2,6-diaminoheptanedioate-D-alanine + N-Acetyl-D-glucosamine(anhydrous)N-Acetylmuramic acid | cytosol | - | - | -
N-Acetyl-D-glucosamine(anhydrous)N-Acetylmuramyl-tetrapeptide L,D-carboxypeptidase | N-Acetyl-D-glucosamine(anhydrous)N-Acetylmuramyl-tetrapeptide + H2O => D-Alanine + N-Acetyl-D-glucosamine(anhydrous)N-Acetylmuramyl-tripeptide | cytosol | - | - | -
N-Acetyl-D-glucosamine(anhydrous)N-Acetylmuramyl-tetrapeptide beta -1,4-N-acetylglucosaminidase | H2O + N-Acetyl-D-glucosamine(anhydrous)N-Acetylmuramyl-tetrapeptide => N-Acetyl-D-glucosamine + 1,6-anhydrous-N-Acetylmuramyl-tetrapeptide | cytosol | - | - | -
Anhydrous-N-Acetylmuramyl-tetrapeptide amidase | 1,6-anhydrous-N-Acetylmuramyl-tetrapeptide + H2O => 1,6-anhydrous-N-Acetylmuramate + L-alanine-D-glutamate-meso-2,6-diaminoheptanedioate-D-alanine | cytosol | - | - | -
Anhydrous-N-Acetylmuramyl-tetrapeptide L,D-carboxypeptidase | 1,6-anhydrous-N-Acetylmuramyl-tetrapeptide + H2O => D-Alanine + 1,6-anhydrous-N-Acetylmuramyl-tripeptide | cytosol | - | - | -
Murein D,D-endopeptidase (murein5px4p) (periplasm) | H2O + Two disacharide linked murein units, pentapeptide crosslinked tetrapeptide (A2pm->D-ala) (middle of chain) => Two linked disacharide pentapeptide and tetrapeptide murein units (uncrosslinked, middle of chain) | periplasm | - | - | -
Murein D,D-endopeptidase (murein4px4px4p) (periplasm) | Three disacharide linked murein units (tetrapeptide crosslinked tetrapeptide (A2pm->D-ala) & tetrapeptide corsslinked tetrapeptide (A2pm->D-ala)) (middle of chain) + H2O => Three disacharide linked murein units (tetrapeptide crosslinked tetrapeptide (A2pm->D-ala), one uncrosslinked tetrapaptide) (middle of chain) | periplasm | - | - | -
Murein lytic transglycosylase (murein4px4p4p) (periplasm) | Three disacharide linked murein units (tetrapeptide crosslinked tetrapeptide (A2pm->D-ala), one uncrosslinked tetrapaptide) (middle of chain) => Two disacharide linked murein units, tetrapeptide corsslinked tetrapeptide (A2pm->D-ala) (middle of chain) + N-Acetyl-D-glucosamine(anhydrous)N-Acetylmuramyl-tetrapeptide | periplasm | - | - | -
Murein D,D-endopeptidase (murein4px4p) (periplasm) | Two disacharide linked murein units, tetrapeptide corsslinked tetrapeptide (A2pm->D-ala) (middle of chain) + H2O => Two linked disacharide tetrapeptide murein units (uncrosslinked, middle of chain) | periplasm | - | - | -
Murein lytic transglycosylase (murein4p4p) (periplasm) | Two linked disacharide tetrapeptide murein units (uncrosslinked, middle of chain) => 2 N-Acetyl-D-glucosamine(anhydrous)N-Acetylmuramyl-tetrapeptide | periplasm | - | - | -
Murein L,D-endopeptidase (murein3px3p) (periplasm) | H2O + Two disacharide linked murein units, tripeptide crosslinked tripeptide (A2pm->A2pm) (middle of chain) => Two linked disacharide tripeptide murein units (uncrosslinked, middle of chain) | periplasm | - | - | -
Murein lytic transglycosylase (murein3p3p) (periplasm) | Two linked disacharide tripeptide murein units (uncrosslinked, middle of chain) => 2 N-Acetyl-D-glucosamine(anhydrous)N-Acetylmuramyl-tripeptide | periplasm | - | - | -
Murein L,D-endopeptidase (murein5px3p) (periplasm) | H2O + Two disacharide linked murein units, pentapeptide corsslinked tripeptide (A2pm->A2pm) (middle of chain) => Two linked disacharide pentapeptide and tripeptide murein units (uncrosslinked, middle of chain) | periplasm | - | - | -